A KEGG organism pathway
Organism: Vibrio cholerae O1 2012EL-2176 (Prokaryotes > Bacteria > other Gammaproteobacteria > Vibrio)
The steps and any description are KEGG's general ones. This genome's genes are matched to them by orthology.

## Reactions
  di-trans,poly-cis-Undecaprenyl diphosphate => di-trans,poly-cis-Undecaprenyl phosphate. di-trans,poly-cis-Undecaprenyl diphosphate + H2O <=> di-trans,poly-cis-Undecaprenyl phosphate + Orthophosphate (R05627, EC 3.6.1.27). Catalysed by undecaprenyl-diphosphatase: EN18_19600; undecaprenyl-diphosphatase: EN18_15465.
  UDP-N-acetyl-alpha-D-glucosamine => UDP-2-acetamido-4-dehydro-2,6-dideoxyglucose. UDP-N-acetyl-alpha-D-glucosamine <=> UDP-2-acetamido-4-dehydro-2,6-dideoxyglucose + H2O (R10266, EC 4.2.1.135). Catalysed by UDP-N-acetylglucosamine 4,6-dehydratase: EN18_18180.

This pathway is Teichoic acid biosynthesis - Vibrio cholerae O1 2012EL-2176.
KEGG pathway vcq00552
Class: Metabolism > Glycan biosynthesis and metabolism

Teichoic acids (TAs) are a class of cell surface glycopolymers found in the cell wall of Gram-positive bacteria. They are anionic polymers consisting of glycerol phosphate (GroP) or ribitol phosphate (RboP) repeat units linked by phosphodiester bonds. There are two types of teichoic acids: wall teichoic acid (WTA), which is attached to peptidoglycan by a disaccharide linkage unit, and lipoteichoic acid (LTA), which is attached to the plasma membrane by the Glc-DAG anchor. The repat units of both WTA and LTA may further be modified by glycosyl residues and/or D-alanine esters, generating structural variations.
